Cell Envelope Biosynthesis in Enterococcus faecalis V583
Subsystem of No description (dengxiao01/model_contorl), a genome-scale metabolic model of Enterococcus faecalis V583. It holds 8 reactions and 8 genes.
The model file names no subsystems; reactions are grouped by the subsystem or pathway that their identifiers have in BiGG, VMH, KEGG or MetaCyc, so a group may be only a fragment of its pathway.

1. mnxr100288, EC 5.1.1.3
   D-glutamate <-> L-glutamate  (generic compartment 1)
   Genes: murI;EF_1121

2. mnxr109490, EC 2.3.1.157, 2.3.1.4
   acetyl-CoA + alpha-D-glucosamine 1-phosphate <-> N-acetyl-alpha-D-glucosamine 1-phosphate + H(+) + CoA  (generic compartment 1)
   Genes: glmU;EF_0059

3. mnxr106519, EC 2.7.7.23
   UTP + N-acetyl-alpha-D-glucosamine 1-phosphate + H(+) <-> UDP-N-acetyl-alpha-D-glucosamine + diphosphate  (generic compartment 1)
   Genes: glmU;EF_0059

4. mnxr146653, EC 2.5.1.7
   UDP-N-acetyl-alpha-D-glucosamine + phosphoenolpyruvate <-> UDP-N-acetyl-3-O-(1-carboxyvinyl)-alpha-D-glucosamine + phosphate  (generic compartment 1)
   Genes: murA1;murAB;EF_1169 or murA2;murAA;EF_2605

5. mnxr152004, EC 1.1.1.158, 1.3.1.98
   UDP-N-acetyl-alpha-D-muramate + NADP(+) <-> H(+) + UDP-N-acetyl-3-O-(1-carboxyvinyl)-alpha-D-glucosamine + NADPH  (generic compartment 1)
   Genes: murB;EF_2733

6. mnxr152000, EC 6.3.2.8
   L-alanine + UDP-N-acetyl-alpha-D-muramate + ATP <-> H(+) + ADP + UDP-N-acetyl-alpha-D-muramoyl-L-alanine + phosphate  (generic compartment 1)
   Genes: murC;EF_1908

7. mnxr190644, EC 6.3.2.4
   D-alanyl-D-alanine + H(+) + ADP + phosphate <-> 2 D-alanine + ATP  (generic compartment 1)
   Genes: ddl;EF_0843

8. mnxr97968, EC 4.3.1.7
   ethanolamine <-> NH4(+) + acetaldehyde  (generic compartment 1)
   Genes: eutC;EF_1627